AGORA2 Cronobacter sakazakii 696: Drug metabolism
Organism: Cronobacter sakazakii 696
10 reactions and 3 genes.

reaction | equation | compartment | EC | gene rule | PMID
AC5ASAc: 5-aminosalicylic acid acetylation | 5-Aminosalicylic Acid (Mesalamine) + Acetyl-CoA → N-Acetyl-5-Aminosalicylic Acid + Coenzyme A | cytosol | - | 1208664.3.879_48.peg | -
CAP_NR: Chloramphenicol Microbiota nitroreduction | Chloramphenicol + proton + Nicotinamide adenine dinucleotide phosphate - reduced ⇌ Water + Nicotinamide adenine dinucleotide phosphate + Nitrosochloramphenicol | cytosol | - | 1208664.3.875.peg | -
CZP_NR: Clonazepam Microbiota nitroreduction | Clonazepam + 3 proton + 3 Nicotinamide adenine dinucleotide phosphate - reduced ⇌ 7-Aminoclonazepam + 2 Water + 3 Nicotinamide adenine dinucleotide phosphate | cytosol | - | 1208664.3.875.peg | -
FCSND: Cytosine Deaminase (5-Fluorocytosine) | 5-Fluorocytosine + Water + proton → 5-Fluorouracil + Ammonium | cytosol | - | 1208664.3.12.peg | -
ISNZDAc: 5-aminosalicylic acid acetylation | Acetyl-CoA + Isoniazid ⇌ N-Acetylisoniazid + Coenzyme A | cytosol | - | 1208664.3.879_48.peg | -
KESTOASEepp: Beta-2-1 fructan degradation, extracellular, periplasmatic | 2 Water + Kestose (2 fru, 1 glc inulin-type fructo-oligosaccharide) → 2 D-Fructose + D-glucose | periplasm | - | - | -
KESTOPTASEepp: Beta-2-1 fructan degradation, extracellular, periplasmatic | 4 Water + Kestopentaose (4 fru, 1 glc inulin-type fructo-oligosaccharide) → 4 D-Fructose + D-glucose | periplasm | - | - | -
KESTOTTRASEepp: Beta-2-1 fructan degradation, extracellular, periplasmatic | 3 Water + Kestotetraose (3 fru, 1 glc inulin-type fructo-oligosaccharide) → 3 D-Fructose + D-glucose | periplasm | - | - | -
NZP_NR: Nitrazepam Microbiota nitroreduction | 3 proton + 3 Nicotinamide adenine dinucleotide phosphate - reduced + Nitrazepam, Benzalin, Neozepam ⇌ 7-Amino Nitrozepam + 2 Water + 3 Nicotinamide adenine dinucleotide phosphate | cytosol | - | 1208664.3.875.peg | -
THD2pp: NAD(P) transhydrogenase, periplasmatic | 2 proton [periplasm] + Nicotinamide adenine dinucleotide - reduced [cytosol] + Nicotinamide adenine dinucleotide phosphate [cytosol] → 2 proton [cytosol] + Nicotinamide adenine dinucleotide [cytosol] + Nicotinamide adenine dinucleotide phosphate - reduced [cytosol] | several | 1.6.1.1 | - | -